One subsystem of AGORA2 Staphylococcus aureus M0799, a genome-scale metabolic model of Staphylococcus aureus M0799, version 2.01: 10 reactions and 4 genes.

1. DCMP Deaminase, EC 3.5.4.12
   dCMP + H2O + H+ <=> dUMP + Ammonium  (cytosol)
   Genes: U3I_RS16375
   Rhea 22927; KEGG R01663; MetaNetX MNXR97185

2. 5-Nucleotidase (dUMP), EC 3.1.3.5, 3.1.3.89
   dUMP + H2O => Deoxyuridine + phosphate  (cytosol)
   Genes: U3I_RS08095
   Rhea 29358; KEGG R02102; MetaNetX MNXR102028

3. 5-Nucleotidase (UMP), EC 3.1.3.5
   H2O + UMP => phosphate + Uridine  (cytosol)
   Genes: U3I_RS08095
   Rhea 29362; KEGG R00963; MetaNetX MNXR102032

4. Pyrimidine-Nucleoside Phosphorylase (Uracil), EC 2.4.2.2, 2.4.2.3
   phosphate + Uridine <=> alpha-D-Ribose 1-phosphate + uracil  (cytosol)
   Genes: U3I_RS05155
   Rhea 24391; KEGG R01876; MetaNetX MNXR103377

5. pyrimidine nucleoside phosphorylase cytosine, EC 2.4.2.2
   cytosine + alpha-D-Ribose 1-phosphate <=> Cytidine + phosphate  (cytosol)
   Genes: U3I_RS05155
   MetaNetX MNXR4547

6. Cytidine Deaminase, EC 3.5.4.5
   Cytidine + H2O + H+ => Ammonium + Uridine  (cytosol)
   Genes: U3I_RS16275
   Rhea 16072; KEGG R01878; MetaNetX MNXR97039

7. 5-Nucleotidase (dCMP), EC 3.1.3.5, 3.1.3.89
   dCMP + H2O => Deoxycytidine + phosphate  (cytosol)
   Genes: U3I_RS08095
   Rhea 29366; KEGG R01664; MetaNetX MNXR102033

8. Deoxycytidine Deaminase, EC 3.5.4.5
   Deoxycytidine + H2O + H+ => Deoxyuridine + Ammonium  (cytosol)
   Genes: U3I_RS16275
   Rhea 13436; KEGG R02485; MetaNetX MNXR97207

9. 5-Nucleotidase (CMP), EC 3.1.3.5, 3.1.3.91
   CMP + H2O => Cytidine + phosphate  (cytosol)
   Genes: U3I_RS08095
   Rhea 29370; KEGG R00511; MetaNetX MNXR102034

10. 5-Nucleotidase (dTMP), EC 3.1.3.35, 3.1.3.5, 3.1.3.89
   dTMP + H2O => phosphate + Thymidine  (cytosol)
   Genes: U3I_RS08095
   Rhea 11083; KEGG R01569; MetaNetX MNXR102035

Subsystem: Pyrimidine catabolism